Folate Metabolism in Scardovia wiggsiae F0424
Subsystem of EMBL GEMs Scardovia wiggsiae F0424, a genome-scale metabolic model of Scardovia wiggsiae F0424. It holds 10 reactions and 6 genes.
The model file names no subsystems; reactions are grouped by the subsystem or pathway that their identifiers have in BiGG, VMH, KEGG or MetaCyc, so a group may be only a fragment of its pathway.

1. Folate reductase (FOLR2), EC 1.5.1.3
   NADPH + Folate -> 7,8-Dihydrofolate + NADP+  (cytosol)
   Genes: WP_007147489.1

2. Formate-tetrahydrofolate ligase (FTHFLi), EC 6.3.4.3
   ATP + Formate + 5,6,7,8-Tetrahydrofolate -> 10-Formyltetrahydrofolate + ADP + Phosphate  (cytosol)
   Genes: WP_007148255.1

3. Methenyltetrahydrofolate cyclohydrolase (MTHFC), EC 3.5.4.9
   H2O + 5,10-Methenyltetrahydrofolate <-> 10-Formyltetrahydrofolate + H+  (cytosol)
   Genes: WP_007147382.1 or WP_007148255.1

4. Glycolaldehyde dehydrogenase (GCALDD), EC 1.2.1.21
   Glycolaldehyde + H2O + NAD+ -> Glycolate + 2 H+ + NADH  (cytosol)

5. Glycine Cleavage System (GLYCL), EC 2.1.2.10
   Glycine + NAD+ + 5,6,7,8-Tetrahydrofolate -> CO2 + 5,10-Methylenetetrahydrofolate + NADH + Ammonium  (cytosol)
   Genes: WP_007148041.1

6. Methylenetetrahydrofolate dehydrogenase (NADP) (MTHFD), EC 1.5.1.5
   5,10-Methylenetetrahydrofolate + NADP+ <-> 5,10-Methenyltetrahydrofolate + NADPH  (cytosol)
   Genes: WP_007147382.1

7. Methylenetetrahydrofolate dehydrogenase  NAD (MTHFD2i), EC 1.5.1.15
   5,10-Methylenetetrahydrofolate + NAD+ -> 5,10-Methenyltetrahydrofolate + NADH  (cytosol)
   Genes: WP_007147382.1

8. 5,10-methylenetetrahydrofolate reductase (NADH) (MTHFR2), EC 1.5.1.20
   2 H+ + 5,10-Methylenetetrahydrofolate + NADH -> 5-Methyltetrahydrofolate + NAD+  (cytosol)

9. 2-amino-4-hydroxy-6-hydroxymethyldihydropteridine diphosphokinase (HPPK)
   ATP + 2 Amino 4 hydroxy 6 hydroxymethyl 7 8 dihydropteridine -> AMP + H+ + 2 Amino 4 hydroxy 6 hydroxymethyl 7 8 dihydropteridine diphosphate  (cytosol)
   Genes: WP_007147476.1

10. Dihydropteroate synthase (FOLD3), EC 2.5.1.15
   4-Aminobenzoate + 2 Amino 4 hydroxy 6 hydroxymethyl 7 8 dihydropteridine diphosphate -> Dihydropteroate + Diphosphate  (cytosol)
   Genes: WP_007147476.1 or WP_007147477.1

Genes: WP_007147476.1, WP_007147477.1, WP_007147489.1, WP_007148255.1, WP_007148041.1, WP_007147382.1